Mus musculus (SchroederLabWSU/ecMMU1868-TPS): Miscellaneous (part 2 of 3)
Organism: Mus musculus
409 reactions and 121 genes.

reaction | equation | compartment | EC | gene rule | PMID
Spontaneous reaction | Thiosulfate + H2O + 0.912804 prot_standard → Hydrosulfide + 2 H+ + Sulfate | cytoplasm | - | - | -
Methylsterol Monooxygenase | 14-Demethyllanosterol [endoplasmic_reticulum] + H+ [endoplasmic_reticulum] + NADPH [endoplasmic_reticulum] + 2 Oxygen [endoplasmic_reticulum] + 0.912804 prot_standard [cytoplasm] → 4Alpha-Methylzymosterol-4-Carboxylate [endoplasmic_reticulum] + 2 H2O [endoplasmic_reticulum] + NADP+ [endoplasmic_reticulum] | several | - | - | -
Amylo-1,6-glucosidase, 4-alpha-glucanotransferase EC:3.2.1.33 | D-Glucose + Glycogen, Structure 3 (Glycogenin-7[1,4-Glc]) + 2.51864 prot_E0CX86 → Glycogenin-G7G1 + H2O | cytoplasm | - | Agl | -
Amylo-1,6-glucosidase, 4-alpha-glucanotransferase EC:2.4.1.25 | Glycogenin-G7G1 + 0.406469 prot_E0CX86 → Phosphorylase-Limit Dextrin (Glycogenin-1,6{4[1,4-Glc], 4[1,4-Glc]}) | cytoplasm | - | Agl | -
Acyl-CoA Oxidase | Butanoyl Coenzyme A [mitochondrion] + 0.157809 prot_A0A0J9YVH1 [cytoplasm] + Ubiquinone-10 [mitochondrion] → Crotonoyl Coenzyme A [mitochondrion] + Ubiquinol-10 [mitochondrion] | several | - | Acox3 | -
Acyl-CoA Oxidase | Butanoyl Coenzyme A [mitochondrion] + 5.60607 prot_A2A848 [cytoplasm] + Ubiquinone-10 [mitochondrion] → Crotonoyl Coenzyme A [mitochondrion] + Ubiquinol-10 [mitochondrion] | several | - | Acox1 | -
Alcohol dehydrogenase (methanol) | Methanol + NAD+ + 0.149607 prot_E0CXV3 → Formaldehyde + H+ + NADH | cytoplasm | 1.1.1.244 | Adh1 | -
Alcohol dehydrogenase (methanol) (reversible) | Formaldehyde + H+ + NADH + 1.05683 prot_E0CXV3 → Methanol + NAD+ | cytoplasm | 1.1.1.244 | Adh1 | -
Alcohol dehydrogenase (methanol) | Methanol + NAD+ + 51.0983 prot_Q3UMM7 → Formaldehyde + H+ + NADH | cytoplasm | 1.1.1.244 | Adh7 | -
Alcohol dehydrogenase (methanol) (reversible) | Formaldehyde + H+ + NADH + 8.66276 prot_Q3UMM7 → Methanol + NAD+ | cytoplasm | 1.1.1.244 | Adh7 | -
Alcohol dehydrogenase (methanol) | Methanol + NAD+ + 2.01884 prot_A0A1D5RMB0 → Formaldehyde + H+ + NADH | cytoplasm | 1.1.1.244 | Adh6b | -
Alcohol dehydrogenase (methanol) (reversible) | Formaldehyde + H+ + NADH + 4.78526 prot_A0A1D5RMB0 → Methanol + NAD+ | cytoplasm | 1.1.1.244 | Adh6b | -
Alcohol dehydrogenase (methanol) | Methanol + NAD+ + 5.4916 prot_A0A0G2JDX2 → Formaldehyde + H+ + NADH | cytoplasm | 1.1.1.244 | Adh5 | -
Alcohol dehydrogenase (methanol) (reversible) | Formaldehyde + H+ + NADH + 1.25021 prot_A0A0G2JDX2 → Methanol + NAD+ | cytoplasm | 1.1.1.244 | Adh5 | -
Alcohol dehydrogenase (methanol) | Methanol + NAD+ + 0.216731 prot_Q496S1 → Formaldehyde + H+ + NADH | cytoplasm | 1.1.1.244 | Adh4 | -
Alcohol dehydrogenase (methanol) (reversible) | Formaldehyde + H+ + NADH + 1.24429 prot_Q496S1 → Methanol + NAD+ | cytoplasm | 1.1.1.244 | Adh4 | -
Alcohol dehydrogenase (methanol) | Methanol + NAD+ + 29.922 prot_A0A087WS19 → Formaldehyde + H+ + NADH | cytoplasm | 1.1.1.244 | Adhfe1 | -
Alcohol dehydrogenase (methanol) (reversible) | Formaldehyde + H+ + NADH + 29.922 prot_A0A087WS19 → Methanol + NAD+ | cytoplasm | 1.1.1.244 | Adhfe1 | -
Alcohol dehydrogenase (methanol) | Methanol + NAD+ + 30.2633 prot_A0A494BB38 → Formaldehyde + H+ + NADH | cytoplasm | 1.1.1.244 | Ptgr3 | -
Alcohol dehydrogenase (methanol) (reversible) | Formaldehyde + H+ + NADH + 30.2633 prot_A0A494BB38 → Methanol + NAD+ | cytoplasm | 1.1.1.244 | Ptgr3 | -
Peroxidase (multiple substrates) | Hydrogen Peroxide + Methanol + 47.2507 prot_Q3V1J3 → Formaldehyde + 2 H2O | cytoplasm | 1.11.1.21, 1.11.1.6, 1.11.1.7 | Epx | -
Fldact | Formaldehyde + 0.912804 prot_standard + 5,6,7,8-Tetrahydrofolate → H2O + 5,10-Methylenetetrahydrofolate | cytoplasm | - | - | -
S-(hydroxymethyl)glutathione synthase Methane metabolism EC:4.4.1.22 | Formaldehyde + Reduced Glutathione + 0.912804 prot_standard → Hydroxymethylglutathione | cytoplasm | - | - | -
S-(hydroxymethyl)glutathione synthase Methane metabolism EC:4.4.1.22 (reversible) | Hydroxymethylglutathione + 0.912804 prot_standard → Formaldehyde + Reduced Glutathione | cytoplasm | - | - | -
S-(hydroxymethyl)glutathione dehydrogenase Methane metabolism EC:1.1.1.284 | Hydroxymethylglutathione + NAD+ + 0.328447 prot_A0A0G2JDX2 → S-Formylglutathionate + H+ + NADH | cytoplasm | - | Adh5 | -
S-(hydroxymethyl)glutathione dehydrogenase Methane metabolism EC:1.1.1.284 (reversible) | S-Formylglutathionate + H+ + NADH + 0.20051 prot_A0A0G2JDX2 → Hydroxymethylglutathione + NAD+ | cytoplasm | - | Adh5 | -
Peroxidase (multiple substrates) | Hydrogen Peroxide + Methanol + 15.2439 prot_A0A0A6YXQ7 → Formaldehyde + 2 H2O | cytoplasm | 1.11.1.21, 1.11.1.6, 1.11.1.7 | Prdx6 | -
Band membrane protein-methyltransferase | S-Adenosyl-L-Methionine + Band Membrane Protein (Universal, Erythrocyte --> 2.1,3,4.1) + 0.912804 prot_standard → S-Adenosyl-L-Homocysteine + Band Membrane Protein (Methylated, Universal, Erythrocyte -> 2.1,3,4.1) + H+ | cytoplasm | - | - | -
Band membrane protein-methyltransferase (reversible) | S-Adenosyl-L-Homocysteine + Band Membrane Protein (Methylated, Universal, Erythrocyte -> 2.1,3,4.1) + H+ + 0.912804 prot_standard → S-Adenosyl-L-Methionine + Band Membrane Protein (Universal, Erythrocyte --> 2.1,3,4.1) | cytoplasm | - | - | -
Catechol O-Methyltransferase | S-Adenosyl-L-Methionine + N-Benzoylglycinate + 0.912804 prot_standard → O-Methylhippurate + S-Adenosyl-L-Homocysteine + H+ | cytoplasm | - | - | -
Cyanide sulfurtransferase, mitochondrial | Hydrogen Cyanide [mitochondrion] + 6.24655 prot_Q545S0 [cytoplasm] + Thiosulfate [mitochondrion] → H+ [mitochondrion] + Sulfite [mitochondrion] + Thiocyanate [mitochondrion] | several | 2.8.1.1 | Tst | -
Cyanide sulfurtransferase, mitochondrial (reversible) | H+ [mitochondrion] + 3.7996 prot_Q545S0 [cytoplasm] + Sulfite [mitochondrion] + Thiocyanate [mitochondrion] → Hydrogen Cyanide [mitochondrion] + Thiosulfate [mitochondrion] | several | 2.8.1.1 | Tst | -
D-Glyceraldehyde dehydrogenase | D-Glyceraldehyde + H2O + NAD+ + 3.85825 prot_B1ATI0 → D-Glycerate + 2 H+ + NADH | cytoplasm | 1.2.1.3 | Aldh3a2 | -
D-Glyceraldehyde dehydrogenase (reversible) | D-Glycerate + 2 H+ + NADH + 9.03326 prot_B1ATI0 → D-Glyceraldehyde + H2O + NAD+ | cytoplasm | 1.2.1.3 | Aldh3a2 | -
D-Glyceraldehyde dehydrogenase | D-Glyceraldehyde + H2O + NAD+ + 0.192043 prot_A0A0G2JF60 → D-Glycerate + 2 H+ + NADH | cytoplasm | 1.2.1.3 | Aldh2 | -
D-Glyceraldehyde dehydrogenase (reversible) | D-Glycerate + 2 H+ + NADH + 0.161618 prot_A0A0G2JF60 → D-Glyceraldehyde + H2O + NAD+ | cytoplasm | 1.2.1.3 | Aldh2 | -
D-Glyceraldehyde dehydrogenase | D-Glyceraldehyde + H2O + NAD+ + 0.236844 prot_Q9CZS1 → D-Glycerate + 2 H+ + NADH | cytoplasm | 1.2.1.3 | Aldh1b1 | -
D-Glyceraldehyde dehydrogenase (reversible) | D-Glycerate + 2 H+ + NADH + 0.236844 prot_Q9CZS1 → D-Glyceraldehyde + H2O + NAD+ | cytoplasm | 1.2.1.3 | Aldh1b1 | -
D-Glyceraldehyde dehydrogenase | D-Glyceraldehyde + H2O + NAD+ + 0.2203 prot_A7VL18 → D-Glycerate + 2 H+ + NADH | cytoplasm | 1.2.1.3 | Aldh9a1 | -
D-Glyceraldehyde dehydrogenase (reversible) | D-Glycerate + 2 H+ + NADH + 0.2203 prot_A7VL18 → D-Glyceraldehyde + H2O + NAD+ | cytoplasm | 1.2.1.3 | Aldh9a1 | -
D-Glyceraldehyde dehydrogenase | D-Glyceraldehyde + H2O + NAD+ + 0.0135648 prot_E9Q1G1 → D-Glycerate + 2 H+ + NADH | cytoplasm | 1.2.1.3 | Aldh7a1 | -
D-Glyceraldehyde dehydrogenase (reversible) | D-Glycerate + 2 H+ + NADH + 0.0135648 prot_E9Q1G1 → D-Glyceraldehyde + H2O + NAD+ | cytoplasm | 1.2.1.3 | Aldh7a1 | -
Glycerate kinase | ATP + D-Glycerate + 0.0439167 prot_A0A0R4J1H2 → 3-Phospho-D-Glycerate + ADP + H+ | cytoplasm | 2.7.1.31 | Glyctk | -
Gulonate dehydrogenase | D-Glucuronate + H+ + NADPH + 0.876796 prot_Q3UJW9 → L-Gulonate + NADP+ | cytoplasm | 1.1.1.19, 1.1.1.2 | Akr1a1 | -
Gulonate dehydrogenase (reversible) | L-Gulonate + NADP+ + 0.379509 prot_Q3UJW9 → D-Glucuronate + H+ + NADPH | cytoplasm | 1.1.1.19, 1.1.1.2 | Akr1a1 | -
Beta-Glucuronidase (reversible) | Gama-Carboxyethyl-Hydroxychroman + D-Glucuronate + H+ + 2.48738 prot_Q3UYK1 → Gama-Cehc-Glucuronide + H2O | cytoplasm | - | Kl | -
Beta-Glucuronidase | Gama-Cehc-Glucuronide + H2O + 1.39208 prot_Q3UYK1 → Gama-Carboxyethyl-Hydroxychroman + D-Glucuronate + H+ | cytoplasm | - | Kl | -
Glucuronosyltransferase | Gama-Carboxyethyl-Hydroxychroman + 0.0116487 prot_Q63886 + Uridine-5'-Diphosphate-Glucuronate → Gama-Cehc-Glucuronide + Uridine Diphosphate | cytoplasm | - | Ugt1a1 | -
UTP:Sedoheptulose 7-phosphate 1-phosphotransferase EC:2.7.1.11 (reversible) | Sedoheptulose 1,7-Bisphosphate + H+ + 0.126459 prot_P12382 + Uridine Diphosphate → Sedoheptulose 7-Phosphate + Uridine-5'-TrIphosphate | cytoplasm | - | Pfkl | -
ATP:Sedoheptulose 7-phosphate 1-phosphotransferase EC:2.7.1.11 | ATP + 0.126459 prot_P12382 + Sedoheptulose 7-Phosphate → Sedoheptulose 1,7-Bisphosphate + ADP + H+ | cytoplasm | - | Pfkl | -
Sedoheptulose 1,7-bisphosphate D-glyceraldehyde-3-phosphate-lyase Carbon fixation EC:4.1.2.13 | Sedoheptulose 1,7-Bisphosphate + 3647.69 prot_P05063 → Dihydroxyacetone Phosphate + D-Erythrose 4-Phosphate | cytoplasm | - | Aldoc | -
Sedoheptulose 1,7-bisphosphate D-glyceraldehyde-3-phosphate-lyase Carbon fixation EC:4.1.2.13 (reversible) | Dihydroxyacetone Phosphate + D-Erythrose 4-Phosphate + 5471.53 prot_P05063 → Sedoheptulose 1,7-Bisphosphate | cytoplasm | - | Aldoc | -
Sedoheptulose 1,7-bisphosphate D-glyceraldehyde-3-phosphate-lyase Carbon fixation EC:4.1.2.13 | Sedoheptulose 1,7-Bisphosphate + 3659.35 prot_Q3TJ66 → Dihydroxyacetone Phosphate + D-Erythrose 4-Phosphate | cytoplasm | - | Aldob | -
Sedoheptulose 1,7-bisphosphate D-glyceraldehyde-3-phosphate-lyase Carbon fixation EC:4.1.2.13 (reversible) | Dihydroxyacetone Phosphate + D-Erythrose 4-Phosphate + 5489.03 prot_Q3TJ66 → Sedoheptulose 1,7-Bisphosphate | cytoplasm | - | Aldob | -
Sedoheptulose 1,7-bisphosphate D-glyceraldehyde-3-phosphate-lyase Carbon fixation EC:4.1.2.13 | Sedoheptulose 1,7-Bisphosphate + 4177.78 prot_A6ZI44 → Dihydroxyacetone Phosphate + D-Erythrose 4-Phosphate | cytoplasm | - | Aldoa | -
Sedoheptulose 1,7-bisphosphate D-glyceraldehyde-3-phosphate-lyase Carbon fixation EC:4.1.2.13 (reversible) | Dihydroxyacetone Phosphate + D-Erythrose 4-Phosphate + 6266.67 prot_A6ZI44 → Sedoheptulose 1,7-Bisphosphate | cytoplasm | - | Aldoa | -
ATP:Sedoheptulose 7-phosphate 1-phosphotransferase EC:2.7.1.11 (reversible) | Sedoheptulose 1,7-Bisphosphate + ADP + H+ + 0.126459 prot_P12382 → ATP + Sedoheptulose 7-Phosphate | cytoplasm | - | Pfkl | -
UTP:Sedoheptulose 7-phosphate 1-phosphotransferase EC:2.7.1.11 | 0.126459 prot_P12382 + Sedoheptulose 7-Phosphate + Uridine-5'-TrIphosphate → Sedoheptulose 1,7-Bisphosphate + H+ + Uridine Diphosphate | cytoplasm | - | Pfkl | -
Beta-Glucuronidase (reversible) | 3'-Carboxy-Alpha-Chromanol + D-Glucuronate + H+ + 0.233357 prot_Q3UYK1 → Alpha-Cehc-Glucuronide + H2O | cytoplasm | - | Kl | -
Beta-Glucuronidase | Alpha-Cehc-Glucuronide + H2O + 6.47285 prot_Q3UYK1 → 3'-Carboxy-Alpha-Chromanol + D-Glucuronate + H+ | cytoplasm | - | Kl | -
Glucuronosyltransferase | 3'-Carboxy-Alpha-Chromanol + 0.0116487 prot_Q63886 + Uridine-5'-Diphosphate-Glucuronate → Alpha-Cehc-Glucuronide + Uridine Diphosphate | cytoplasm | - | Ugt1a1 | -
GTP:5-Hydroxy-L-Lysine O-Phosphotransferase | GTP + Erythro-5-Hydroxy-L-Lysine + 80.0397 prot_Q5U5V2 → 5-Phosphonooxy-L-Lysine + GDP | cytoplasm | - | Hykk | -
GTP:5-Hydroxy-L-Lysine O-Phosphotransferase (reversible) | 5-Phosphonooxy-L-Lysine + GDP + 10.5732 prot_Q5U5V2 → GTP + Erythro-5-Hydroxy-L-Lysine | cytoplasm | - | Hykk | -
5-Phosphonooxy-L-Lysine Phospho-Lyase | 5-Phosphonooxy-L-Lysine + H2O + 131.729 prot_F8WHK6 → L-Allysine + Ammonium + Orthophosphate | cytoplasm | - | Phykpl | -
RE0936 | Beta-Casomorphin [extracellular] + H2O [extracellular] + 0.525017 prot_C7ECU2 [cytoplasm] → Beta-Casomorphin (1-6) [extracellular] + L-Isoleucine [extracellular] | several | - | Ace2 | -
RE0936 (reversible) | Beta-Casomorphin (1-6) [extracellular] + L-Isoleucine [extracellular] + 1.042 prot_C7ECU2 [cytoplasm] → Beta-Casomorphin [extracellular] + H2O [extracellular] | several | - | Ace2 | -
RE0937 (reversible) | Neocasomorphin (1-5) [extracellular] + L-Isoleucine [extracellular] + 1.11233 prot_C7ECU2 [cytoplasm] → Neocasomorphin [extracellular] + H2O [extracellular] | several | - | Ace2 | -
RE0937 | Neocasomorphin [extracellular] + H2O [extracellular] + 1.39792 prot_C7ECU2 [cytoplasm] → Neocasomorphin (1-5) [extracellular] + L-Isoleucine [extracellular] | several | - | Ace2 | -
RE0938 | Apelin-13 [extracellular] + H2O [extracellular] + 1.12136 prot_C7ECU2 [cytoplasm] → Apelin (1-12) [extracellular] + L-Phenylalanine [extracellular] | several | - | Ace2 | -
RE0938 (reversible) | Apelin (1-12) [extracellular] + L-Phenylalanine [extracellular] + 1.03807 prot_C7ECU2 [cytoplasm] → Apelin-13 [extracellular] + H2O [extracellular] | several | - | Ace2 | -
Chymase (reversible) | Kinetensin 1-7 [extracellular] + L-Leucine [extracellular] + L-Phenylalanine [extracellular] + 1.73524 prot_A4QPC5 [cytoplasm] → Kinetensin [extracellular] + 2 H2O [extracellular] | several | - | Cma1 | -
Chymase | Kinetensin [extracellular] + 2 H2O [extracellular] + 2.38052 prot_A4QPC5 [cytoplasm] → Kinetensin 1-7 [extracellular] + L-Leucine [extracellular] + L-Phenylalanine [extracellular] | several | - | Cma1 | -
Carboxypeptidase A (reversible) | Kinetensin 1-8 [extracellular] + L-Leucine [extracellular] + 0.0131625 prot_Q7TPZ8 [cytoplasm] → Kinetensin [extracellular] + H2O [extracellular] | several | - | Cpa1 | -
Carboxypeptidase A | Kinetensin [extracellular] + H2O [extracellular] + 0.0131625 prot_Q7TPZ8 [cytoplasm] → Kinetensin 1-8 [extracellular] + L-Leucine [extracellular] | several | - | Cpa1 | -
Carboxypeptidase A (reversible) | Kinetensin 1-8 [extracellular] + L-Leucine [extracellular] + 0.134896 prot_Q504N0 [cytoplasm] → Kinetensin [extracellular] + H2O [extracellular] | several | - | Cpa2 | -
Carboxypeptidase A | Kinetensin [extracellular] + H2O [extracellular] + 0.134896 prot_Q504N0 [cytoplasm] → Kinetensin 1-8 [extracellular] + L-Leucine [extracellular] | several | - | Cpa2 | -
Carboxypeptidase A (reversible) | Kinetensin 1-8 [extracellular] + L-Leucine [extracellular] + 0.0494764 prot_D6RI56 [cytoplasm] → Kinetensin [extracellular] + H2O [extracellular] | several | - | Cpa6 | -
Carboxypeptidase A | Kinetensin [extracellular] + H2O [extracellular] + 0.0448153 prot_D6RI56 [cytoplasm] → Kinetensin 1-8 [extracellular] + L-Leucine [extracellular] | several | - | Cpa6 | -
Carboxypeptidase A (reversible) | Kinetensin 1-8 [extracellular] + L-Leucine [extracellular] + 0.0136531 prot_B2RQW9 [cytoplasm] → Kinetensin [extracellular] + H2O [extracellular] | several | - | Cpa5 | -
Carboxypeptidase A | Kinetensin [extracellular] + H2O [extracellular] + 0.0136531 prot_B2RQW9 [cytoplasm] → Kinetensin 1-8 [extracellular] + L-Leucine [extracellular] | several | - | Cpa5 | -
Carboxypeptidase A (reversible) | Neuromedin N (1-4) [extracellular] + L-Leucine [extracellular] + 0.0131625 prot_Q7TPZ8 [cytoplasm] → Neuromedin N [extracellular] + H2O [extracellular] | several | - | Cpa1 | -
Carboxypeptidase A | Neuromedin N [extracellular] + H2O [extracellular] + 0.0131625 prot_Q7TPZ8 [cytoplasm] → Neuromedin N (1-4) [extracellular] + L-Leucine [extracellular] | several | - | Cpa1 | -
Carboxypeptidase A (reversible) | Neuromedin N (1-4) [extracellular] + L-Leucine [extracellular] + 0.134896 prot_Q504N0 [cytoplasm] → Neuromedin N [extracellular] + H2O [extracellular] | several | - | Cpa2 | -
Carboxypeptidase A | Neuromedin N [extracellular] + H2O [extracellular] + 0.134896 prot_Q504N0 [cytoplasm] → Neuromedin N (1-4) [extracellular] + L-Leucine [extracellular] | several | - | Cpa2 | -
Carboxypeptidase A (reversible) | Neuromedin N (1-4) [extracellular] + L-Leucine [extracellular] + 0.0710667 prot_D6RI56 [cytoplasm] → Neuromedin N [extracellular] + H2O [extracellular] | several | - | Cpa6 | -
Carboxypeptidase A | Neuromedin N [extracellular] + H2O [extracellular] + 0.0707498 prot_D6RI56 [cytoplasm] → Neuromedin N (1-4) [extracellular] + L-Leucine [extracellular] | several | - | Cpa6 | -
Carboxypeptidase A (reversible) | Neuromedin N (1-4) [extracellular] + L-Leucine [extracellular] + 0.0136531 prot_B2RQW9 [cytoplasm] → Neuromedin N [extracellular] + H2O [extracellular] | several | - | Cpa5 | -
Carboxypeptidase A | Neuromedin N [extracellular] + H2O [extracellular] + 0.0136531 prot_B2RQW9 [cytoplasm] → Neuromedin N (1-4) [extracellular] + L-Leucine [extracellular] | several | - | Cpa5 | -
Tryptase (reversible) | Kinetensin 1-3 [extracellular] + Kinetensin 4-8 [extracellular] + L-Leucine [extracellular] + 3.5787 prot_A0A3Q4L2Q9 [cytoplasm] → Kinetensin [extracellular] + 2 H2O [extracellular] | several | - | Tpsb2 | -
Tryptase | Kinetensin [extracellular] + 2 H2O [extracellular] + 4.12199 prot_A0A3Q4L2Q9 [cytoplasm] → Kinetensin 1-3 [extracellular] + Kinetensin 4-8 [extracellular] + L-Leucine [extracellular] | several | - | Tpsb2 | -
Tryptase (reversible) | Kinetensin 1-3 [extracellular] + Kinetensin 4-8 [extracellular] + L-Leucine [extracellular] + 0.481606 prot_A1Z090 [cytoplasm] → Kinetensin [extracellular] + 2 H2O [extracellular] | several | - | Tpsab1 | -
Tryptase | Kinetensin [extracellular] + 2 H2O [extracellular] + 0.605188 prot_A1Z090 [cytoplasm] → Kinetensin 1-3 [extracellular] + Kinetensin 4-8 [extracellular] + L-Leucine [extracellular] | several | - | Tpsab1 | -
2',3'-Cyclic-Nucleotide 3'-Phosphodiesterase | 2,3-Cyclic Uridine-5'-Monophosphate [extracellular] + H2O [extracellular] + 0.0139252 prot_P16330 [cytoplasm] → 3-Uridine-5'-Monophosphate [extracellular] + H+ [extracellular] | several | 3.1.4.16 | Cnp | -
2',3'-Cyclic-Nucleotide 3'-Phosphodiesterase (reversible) | 3-Uridine-5'-Monophosphate [extracellular] + H+ [extracellular] + 0.0139252 prot_P16330 [cytoplasm] → 2,3-Cyclic Uridine-5'-Monophosphate [extracellular] + H2O [extracellular] | several | 3.1.4.16 | Cnp | -
3Alpha-Hydroxysteroid 3-Dehydrogenase (Si-Specific) | 5Alpha-Pregnane-3,20-Dione + H+ + NADH + 0.912804 prot_standard → Allopregnanolone + NAD+ | cytoplasm | 1.1 | - | -
3Alpha-Hydroxysteroid 3-Dehydrogenase (Si-Specific) (reversible) | Allopregnanolone + NAD+ + 0.912804 prot_standard → 5Alpha-Pregnane-3,20-Dione + H+ + NADH | cytoplasm | 1.1 | - | -
Steroid 21-Monooxygenase | Allopregnanolone + H+ + NADH + Oxygen + 0.912804 prot_standard → 21-Hydroxyallopregnanolone + H2O + NAD+ | cytoplasm | - | - | -
Peptidyl-Dipeptidase A | N-Acetyl-Seryl-Aspartyl-Lysyl-Proline [extracellular] + H2O [extracellular] + 3.66798 prot_F6QCP8 [cytoplasm] → N-Acetyl-Seryl-Aspartate [extracellular] + Lysyl-Proline [extracellular] | several | - | Ace | -
Peptidyl-Dipeptidase A (reversible) | N-Acetyl-Seryl-Aspartate [extracellular] + Lysyl-Proline [extracellular] + 0.521261 prot_F6QCP8 [cytoplasm] → N-Acetyl-Seryl-Aspartyl-Lysyl-Proline [extracellular] + H2O [extracellular] | several | - | Ace | -
Peptidyl-Dipeptidase A | N-Acetyl-Seryl-Aspartyl-Lysyl-Proline [extracellular] + H2O [extracellular] + 1.76827 prot_C7ECU2 [cytoplasm] → N-Acetyl-Seryl-Aspartate [extracellular] + Lysyl-Proline [extracellular] | several | - | Ace2 | -
Peptidyl-Dipeptidase A (reversible) | N-Acetyl-Seryl-Aspartate [extracellular] + Lysyl-Proline [extracellular] + 0.340504 prot_C7ECU2 [cytoplasm] → N-Acetyl-Seryl-Aspartyl-Lysyl-Proline [extracellular] + H2O [extracellular] | several | - | Ace2 | -
Peroxidase | Hypochlorous Acid [extracellular] + Nitrite [extracellular] + 1.82945 prot_A7M7R7 [cytoplasm] → Nitryl Chloride [extracellular] + H2O [extracellular] | several | - | Lpo | -
Peroxidase (reversible) | Nitryl Chloride [extracellular] + H2O [extracellular] + 0.481518 prot_A7M7R7 [cytoplasm] → Hypochlorous Acid [extracellular] + Nitrite [extracellular] | several | - | Lpo | -
NADPH:Quinone Reductase | Dopaminochrome + H+ + NADPH + 0.912804 prot_standard → Leukoaminochrome + NADP+ | cytoplasm | - | - | -
NADPH:Quinone Reductase (reversible) | Leukoaminochrome + NADP+ + 0.912804 prot_standard → Dopaminochrome + H+ + NADPH | cytoplasm | - | - | -
Beta-Glucuronidase | Gama-Cehc-Glucuronide [extracellular] + H2O [extracellular] + 1.39208 prot_Q3UYK1 [cytoplasm] → Gama-Carboxyethyl-Hydroxychroman [extracellular] + D-Glucuronate [extracellular] + H+ [extracellular] | several | - | Kl | -
Beta-Glucuronidase (reversible) | Gama-Carboxyethyl-Hydroxychroman [extracellular] + D-Glucuronate [extracellular] + H+ [extracellular] + 2.48738 prot_Q3UYK1 [cytoplasm] → Gama-Cehc-Glucuronide [extracellular] + H2O [extracellular] | several | - | Kl | -
Beta-Glucuronidase (reversible) | 3'-Carboxy-Alpha-Chromanol [extracellular] + D-Glucuronate [extracellular] + H+ [extracellular] + 0.233357 prot_Q3UYK1 [cytoplasm] → Alpha-Cehc-Glucuronide [extracellular] + H2O [extracellular] | several | - | Kl | -
Beta-Glucuronidase | Alpha-Cehc-Glucuronide [extracellular] + H2O [extracellular] + 6.47285 prot_Q3UYK1 [cytoplasm] → 3'-Carboxy-Alpha-Chromanol [extracellular] + D-Glucuronate [extracellular] + H+ [extracellular] | several | - | Kl | -
Transport of De-Fuc Form of Pa6, Lysosomal | De-Fuc Form Of Pa6 (Wo Peptide Linkage) [cytoplasm] → De-Fuc Form Of Pa6 (Wo Peptide Linkage) [lysosome] | several | - | - | -
Transport of De-Fuc Form of Pa6, Lysosomal (reversible) | De-Fuc Form Of Pa6 (Wo Peptide Linkage) [lysosome] → De-Fuc Form Of Pa6 (Wo Peptide Linkage) [cytoplasm] | several | - | - | -
NADH:Ferricytochrome-B5 Oxidoreductase | 2 Ferricytochrome B5 + NADH + 0.0106504 prot_F2Z456 → 2 Ferrocytochrome B5 + H+ + NAD+ | cytoplasm | - | Cyb5r3 | -
Steroyl Coenzyme A, Hydrogen-Donor:Oxygen Oxidoreductase Polyunsaturated Fatty Acid Biosynthesis | 2 Ferrocytochrome B5 + 2 H+ + Oxygen + Palmitoyl Coenzyme A (N-C16:0 Coenzyme A) + 10428.4 prot_P13516 → 2 Ferricytochrome B5 + 2 H2O + Palmitoleyl Coenzyme A | cytoplasm | - | Scd1 | -
NADH:Ferricytochrome-B5 Oxidoreductase | 2 Ferricytochrome B5 + NADH + 0.0026424 prot_G3UXV8 → 2 Ferrocytochrome B5 + H+ + NAD+ | cytoplasm | - | Cyb5r1 | -
Steroyl Coenzyme A, Hydrogen-Donor:Oxygen Oxidoreductase Polyunsaturated Fatty Acid Biosynthesis | 2 Ferrocytochrome B5 + 2 H+ + Oxygen + Palmitoyl Coenzyme A (N-C16:0 Coenzyme A) → 2 Ferricytochrome B5 + 2 H2O + Palmitoleyl Coenzyme A | cytoplasm | - | Gm8091 | -
NADH:Ferricytochrome-B5 Oxidoreductase | 2 Ferricytochrome B5 + NADH + 0.00956214 prot_Q3KNK3 → 2 Ferrocytochrome B5 + H+ + NAD+ | cytoplasm | - | Cyb5r2 | -
Steroyl Coenzyme A, Hydrogen-Donor:Oxygen Oxidoreductase Polyunsaturated Fatty Acid Biosynthesis | 2 Ferrocytochrome B5 + 2 H+ + Oxygen + 10428.4 prot_P13516 + Stearoyl Coenzyme A (N-C18:0 Coenzyme A) → 2 Ferricytochrome B5 + 2 H2O + Octadecenoyl Coenzyme A (N-C18:1 Coenzyme A) | cytoplasm | - | Scd1 | -
Steroyl Coenzyme A, Hydrogen-Donor:Oxygen Oxidoreductase Polyunsaturated Fatty Acid Biosynthesis | 2 Ferrocytochrome B5 + 2 H+ + Oxygen + Stearoyl Coenzyme A (N-C18:0 Coenzyme A) → 2 Ferricytochrome B5 + 2 H2O + Octadecenoyl Coenzyme A (N-C18:1 Coenzyme A) | cytoplasm | - | Gm8091 | -
Oxalosuccinate:NADP+ oxidoreductase (decarboxylating) Citrate cycle (TCA cycle) EC:1.1.1.42 | Oxalosuccinate + H+ + 0.0577693 prot_A0A087WNN7 → 2-Oxoglutarate + CO2 | cytoplasm | 1.1.1.42 | Idh1 | -
Oxalosuccinate:NADP+ oxidoreductase (decarboxylating) Citrate cycle (TCA cycle) EC:1.1.1.42 | Oxalosuccinate [mitochondrion] + H+ [mitochondrion] + 0.00121557 prot_A0A1L1SQF9 [cytoplasm] + 0.0135614 prot_P70404 [cytoplasm] + 0.00273765 prot_V9GXV0 [cytoplasm] → 2-Oxoglutarate [mitochondrion] + CO2 [mitochondrion] | several | 1.1.1.42 | Idh3g and Idh3b and Idh3a | -
Oxalosuccinate:NADP+ oxidoreductase (decarboxylating) Citrate cycle (TCA cycle) EC:1.1.1.42 | Oxalosuccinate [mitochondrion] + H+ [mitochondrion] + 0.0577693 prot_A0A087WNN7 [cytoplasm] → 2-Oxoglutarate [mitochondrion] + CO2 [mitochondrion] | several | 1.1.1.42 | Idh1 | -
Oxalosuccinate:NADP+ oxidoreductase (decarboxylating) Citrate cycle (TCA cycle) EC:1.1.1.42 | Oxalosuccinate [mitochondrion] + H+ [mitochondrion] + 0.054722 prot_A0A0U1RP68 [cytoplasm] → 2-Oxoglutarate [mitochondrion] + CO2 [mitochondrion] | several | 1.1.1.42 | Idh2 | -
Oxalosuccinate:NADP+ oxidoreductase (decarboxylating) Citrate cycle (TCA cycle) EC:1.1.1.42 | Oxalosuccinate [peroxisome] + H+ [peroxisome] + 0.0577693 prot_A0A087WNN7 [cytoplasm] → 2-Oxoglutarate [peroxisome] + CO2 [peroxisome] | several | 1.1.1.42 | Idh1 | -
Oxalosuccinate:NADP+ oxidoreductase (decarboxylating) Citrate cycle (TCA cycle) EC:1.1.1.42 | Oxalosuccinate [peroxisome] + H+ [peroxisome] + 0.054722 prot_A0A0U1RP68 [cytoplasm] → 2-Oxoglutarate [peroxisome] + CO2 [peroxisome] | several | 1.1.1.42 | Idh2 | -
Succinyl Coenzyme A:Glycine C-Succinyl-Transferase (Decarboxylating) | Glycine [mitochondrion] + 21.4251 prot_A0A0R4J0X2 [cytoplasm] + Succinyl Coenzyme A [mitochondrion] → 2-Amino-3-Oxoadipate [mitochondrion] + CoA [mitochondrion] | several | - | Alas1 | -
Succinyl Coenzyme A:Glycine C-Succinyl-Transferase (Decarboxylating) (reversible) | 2-Amino-3-Oxoadipate [mitochondrion] + CoA [mitochondrion] + 21.4251 prot_A0A0R4J0X2 [cytoplasm] → Glycine [mitochondrion] + Succinyl Coenzyme A [mitochondrion] | several | - | Alas1 | -
Succinyl Coenzyme A:Glycine C-Succinyl-Transferase (Decarboxylating) | Glycine [mitochondrion] + 19.551 prot_A2AFM0 [cytoplasm] + Succinyl Coenzyme A [mitochondrion] → 2-Amino-3-Oxoadipate [mitochondrion] + CoA [mitochondrion] | several | - | Alas2 | -
Succinyl Coenzyme A:Glycine C-Succinyl-Transferase (Decarboxylating) (reversible) | 2-Amino-3-Oxoadipate [mitochondrion] + CoA [mitochondrion] + 19.551 prot_A2AFM0 [cytoplasm] → Glycine [mitochondrion] + Succinyl Coenzyme A [mitochondrion] | several | - | Alas2 | -
Succinyl Coenzyme A:Glycine C-Succinyl-Transferase (Decarboxylating) | 2-Amino-3-Oxoadipate [mitochondrion] + H+ [mitochondrion] + 21.4251 prot_A0A0R4J0X2 [cytoplasm] → 5-Amino-4-Oxopentanoate [mitochondrion] + CO2 [mitochondrion] | several | - | Alas1 | -
Succinyl Coenzyme A:Glycine C-Succinyl-Transferase (Decarboxylating) (reversible) | 5-Amino-4-Oxopentanoate [mitochondrion] + CO2 [mitochondrion] + 21.4251 prot_A0A0R4J0X2 [cytoplasm] → 2-Amino-3-Oxoadipate [mitochondrion] + H+ [mitochondrion] | several | - | Alas1 | -
Succinyl Coenzyme A:Glycine C-Succinyl-Transferase (Decarboxylating) | 2-Amino-3-Oxoadipate [mitochondrion] + H+ [mitochondrion] + 19.551 prot_A2AFM0 [cytoplasm] → 5-Amino-4-Oxopentanoate [mitochondrion] + CO2 [mitochondrion] | several | - | Alas2 | -
Succinyl Coenzyme A:Glycine C-Succinyl-Transferase (Decarboxylating) (reversible) | 5-Amino-4-Oxopentanoate [mitochondrion] + CO2 [mitochondrion] + 19.551 prot_A2AFM0 [cytoplasm] → 2-Amino-3-Oxoadipate [mitochondrion] + H+ [mitochondrion] | several | - | Alas2 | -
Glycerone phosphate phosphohydrolase (alkaline optimum) EC:3.1.3.1 | Dihydroxyacetone Phosphate [extracellular] + H2O [extracellular] + 0.00709506 prot_B7XGA6 [cytoplasm] → Glycerone [extracellular] + Orthophosphate [extracellular] | several | 3.1.3.1, 3.1.3.2 | Alpl | -
Glycerone phosphate phosphohydrolase (alkaline optimum) EC:3.1.3.1 (reversible) | Glycerone [extracellular] + Orthophosphate [extracellular] + 0.00709506 prot_B7XGA6 [cytoplasm] → Dihydroxyacetone Phosphate [extracellular] + H2O [extracellular] | several | 3.1.3.1, 3.1.3.2 | Alpl | -
Citrate hydro-lyase Citrate cycle (TCA cycle) / Glyoxylate and dicarboxylate metabolism EC:4.2.1.4 | Citrate [mitochondrion] + 0.0138086 prot_A0A2R8VHM8 [cytoplasm] → Cis-Aconitate [mitochondrion] + H2O [mitochondrion] | several | - | Aco2 | -
Citrate hydro-lyase Citrate cycle (TCA cycle) / Glyoxylate and dicarboxylate metabolism EC:4.2.1.4 (reversible) | Cis-Aconitate [mitochondrion] + H2O [mitochondrion] + 0.000839687 prot_A0A2R8VHM8 [cytoplasm] → Citrate [mitochondrion] | several | - | Aco2 | -
Citrate hydro-lyase Citrate cycle (TCA cycle) / Glyoxylate and dicarboxylate metabolism EC:4.2.1.4 | Citrate [mitochondrion] + 5.14287 prot_P28271 [cytoplasm] → Cis-Aconitate [mitochondrion] + H2O [mitochondrion] | several | - | Aco1 | -
Citrate hydro-lyase Citrate cycle (TCA cycle) / Glyoxylate and dicarboxylate metabolism EC:4.2.1.4 (reversible) | Cis-Aconitate [mitochondrion] + H2O [mitochondrion] + 5.24177 prot_P28271 [cytoplasm] → Citrate [mitochondrion] | several | - | Aco1 | -
Citrate oxaloacetate-lyase ((pro-3S)-CH2COO- -->acetate) Citrate cycle (TCA cycle) EC:4.1.3.6 | Citrate [mitochondrion] + 0.912804 prot_standard [cytoplasm] → Acetate [mitochondrion] + Oxaloacetate [mitochondrion] | several | 4.1.3.6 | - | -
Isocitrate:NADP+ oxidoreductase (decarboxylating) Citrate cycle (TCA cycle) EC:1.1.1.42 | Isocitric Acid + NADP+ + 0.23301 prot_A0A087WNN7 → Oxalosuccinate + H+ + NADPH | cytoplasm | 1.1.1.42 | Idh1 | -
Isocitrate:NADP+ oxidoreductase (decarboxylating) Citrate cycle (TCA cycle) EC:1.1.1.42 (reversible) | Oxalosuccinate + H+ + NADPH + 0.0577693 prot_A0A087WNN7 → Isocitric Acid + NADP+ | cytoplasm | 1.1.1.42 | Idh1 | -
Isocitrate:NADP+ oxidoreductase (decarboxylating) Citrate cycle (TCA cycle) EC:1.1.1.42 | Isocitric Acid + NADP+ + 0.054722 prot_A0A0U1RP68 → Oxalosuccinate + H+ + NADPH | cytoplasm | 1.1.1.42 | Idh2 | -
Isocitrate:NADP+ oxidoreductase (decarboxylating) Citrate cycle (TCA cycle) EC:1.1.1.42 (reversible) | Oxalosuccinate + H+ + NADPH + 0.054722 prot_A0A0U1RP68 → Isocitric Acid + NADP+ | cytoplasm | 1.1.1.42 | Idh2 | -
Isocitrate:NADP+ oxidoreductase (decarboxylating) Citrate cycle (TCA cycle) EC:1.1.1.42 | Isocitric Acid [mitochondrion] + NADP+ [mitochondrion] + 0.23301 prot_A0A087WNN7 [cytoplasm] → Oxalosuccinate [mitochondrion] + H+ [mitochondrion] + NADPH [mitochondrion] | several | 1.1.1.42 | Idh1 | -
EC:1.1.1.42 (reversible) | Oxalosuccinate [mitochondrion] + H+ [mitochondrion] + NADH [mitochondrion] + 0.00121557 prot_A0A1L1SQF9 [cytoplasm] + 0.0135614 prot_P70404 [cytoplasm] + 0.00273765 prot_V9GXV0 [cytoplasm] → Isocitric Acid [mitochondrion] + NAD+ [mitochondrion] | several | - | Idh3g and Idh3b and Idh3a | -
Isocitrate:NADP+ oxidoreductase (decarboxylating) Citrate cycle (TCA cycle) EC:1.1.1.42 | Isocitric Acid [mitochondrion] + NADP+ [mitochondrion] + 0.054722 prot_A0A0U1RP68 [cytoplasm] → Oxalosuccinate [mitochondrion] + H+ [mitochondrion] + NADPH [mitochondrion] | several | 1.1.1.42 | Idh2 | -
EC:1.1.1.42 (reversible) | Oxalosuccinate [mitochondrion] + H+ [mitochondrion] + NADH [mitochondrion] + 0.0577693 prot_A0A087WNN7 [cytoplasm] → Isocitric Acid [mitochondrion] + NAD+ [mitochondrion] | several | - | Idh1 | -
EC:1.1.1.42 | Isocitric Acid [mitochondrion] + NAD+ [mitochondrion] + 0.00448403 prot_A0A1L1SQF9 [cytoplasm] + 0.0500259 prot_P70404 [cytoplasm] + 0.0100987 prot_V9GXV0 [cytoplasm] → Oxalosuccinate [mitochondrion] + H+ [mitochondrion] + NADH [mitochondrion] | several | - | Idh3g and Idh3b and Idh3a | -
EC:1.1.1.42 (reversible) | Oxalosuccinate [mitochondrion] + H+ [mitochondrion] + NADH [mitochondrion] + 0.054722 prot_A0A0U1RP68 [cytoplasm] → Isocitric Acid [mitochondrion] + NAD+ [mitochondrion] | several | - | Idh2 | -
EC:1.1.1.42 | Isocitric Acid [mitochondrion] + NAD+ [mitochondrion] + 0.23301 prot_A0A087WNN7 [cytoplasm] → Oxalosuccinate [mitochondrion] + H+ [mitochondrion] + NADH [mitochondrion] | several | - | Idh1 | -
EC:1.1.1.42 | Isocitric Acid [mitochondrion] + NAD+ [mitochondrion] + 0.054722 prot_A0A0U1RP68 [cytoplasm] → Oxalosuccinate [mitochondrion] + H+ [mitochondrion] + NADH [mitochondrion] | several | - | Idh2 | -
Isocitrate hydro-lyase Citrate cycle (TCA cycle) / Glyoxylate and dicarboxylate metabolism EC:4.2.1.3 | Isocitric Acid [mitochondrion] + 0.0457541 prot_A0A2R8VHM8 [cytoplasm] → Cis-Aconitate [mitochondrion] + H2O [mitochondrion] | several | - | Aco2 | -
Isocitrate hydro-lyase Citrate cycle (TCA cycle) / Glyoxylate and dicarboxylate metabolism EC:4.2.1.3 | Isocitric Acid [mitochondrion] + 5.14287 prot_P28271 [cytoplasm] → Cis-Aconitate [mitochondrion] + H2O [mitochondrion] | several | - | Aco1 | -
Isocitrate:NADP+ oxidoreductase (decarboxylating) Citrate cycle (TCA cycle) EC:1.1.1.42 | Isocitric Acid [peroxisome] + NADP+ [peroxisome] + 0.23301 prot_A0A087WNN7 [cytoplasm] → Oxalosuccinate [peroxisome] + H+ [peroxisome] + NADPH [peroxisome] | several | 1.1.1.42 | Idh1 | -
Isocitrate:NADP+ oxidoreductase (decarboxylating) Citrate cycle (TCA cycle) EC:1.1.1.42 (reversible) | Oxalosuccinate [peroxisome] + H+ [peroxisome] + NADPH [peroxisome] + 0.0577693 prot_A0A087WNN7 [cytoplasm] → Isocitric Acid [peroxisome] + NADP+ [peroxisome] | several | 1.1.1.42 | Idh1 | -